One subsystem of HOP92 (SysBioChalmers/EnzymeConstrained_humanModels), a genome-scale metabolic model of Homo sapiens: 7 reactions and 4 genes.

reaction | equation | compartment | EC | gene rule | PMID
HMR_3960 | 2 H+ + 2 O2- => H2O2 + O2 | cytosol | 1.15.1.1 | SOD3 or SOD2 or SOD1 | 17603022, 6240978, 7876265
HMR_3980 | 2 H2O2 => 2 H2O + O2 | cytosol | 1.11.1.6 | CAT | 12054464, 1657986
HMR_3982 | 2 H2O2 => 2 H2O + O2 | mitochondria | 1.11.1.6 | CAT | 12054464, 1657986
HMR_8409 | 2 H+ + 2 O2- => H2O2 + O2 | extracellular | 1.15.1.1 | SOD3 | -
HMR_8410 | 2 H+ + 2 O2- => H2O2 + O2 | mitochondria | 1.15.1.1 | SOD2 | -
HMR_8413 | 2 H+ + 2 O2- => H2O2 + O2 | nucleus | 1.15.1.1 | SOD1 | -
HMR_8415 | 2 H+ + 2 O2- => H2O2 + O2 | peroxisome | 1.15.1.1 | SOD1 | -

Genes: SOD3, SOD2, SOD1, CAT

Subsystem: ROS detoxification